A KEGG organism pathway
Organism: Methanosarcina barkeri MS (Prokaryotes > Archaea > Methanobacteriota > Methanosarcina)
Genes are placed on KEGG's reference pathway by orthology. The organism may not use every step.

Reaction sequence 1
1) UMP <=> UDP. ATP + UMP <=> ADP + UDP (R00158, EC 2.7.4.22). Catalysed by uridylate kinase: MSBRM_0262.
2) UDP <=> UTP. ATP + UDP <=> ADP + UTP (R00156, EC 2.7.4.6). Catalysed by nucleoside-diphosphate kinase: MSBRM_1138.
3) UTP => CTP. ATP + UTP + Ammonia <=> ADP + Orthophosphate + CTP (R00571, EC 6.3.4.2). Catalysed by CTP synthase: MSBRM_2319. Alternatively: ATP + UTP + L-Glutamine + H2O <=> ADP + Orthophosphate + CTP + L-Glutamate (R00573, EC 6.3.4.2). Catalysed by CTP synthase: MSBRM_2319.
4) CTP <=> CDP. ATP + CDP <=> ADP + CTP (R00570, EC 2.7.4.6). Catalysed by nucleoside-diphosphate kinase: MSBRM_1138.

Reaction sequence 2
1) IMP => N6-(1,2-Dicarboxyethyl)-AMP. GTP + IMP + L-Aspartate <=> GDP + Orthophosphate + N6-(1,2-Dicarboxyethyl)-AMP (R01135, EC 6.3.4.4). Catalysed by adenylosuccinate synthase: MSBRM_0607.
2) N6-(1,2-Dicarboxyethyl)-AMP => AMP. N6-(1,2-Dicarboxyethyl)-AMP <=> Fumarate + AMP (R01083, EC 4.3.2.2). Catalysed by adenylosuccinate lyase: MSBRM_3250.
3) AMP <=> ADP. ATP + AMP <=> 2 ADP (R00127, EC 2.7.4.3). Catalysed by adenylate kinase: MSBRM_2589; adenylate kinase: MSBRM_2695.
4) ADP <=> ATP. ATP + NDP <=> ADP + Nucleoside triphosphate (R00331, EC 2.7.4.6). Catalysed by nucleoside-diphosphate kinase: MSBRM_1138.

Reaction sequence 3
1) ADP => dADP. dADP + Thioredoxin disulfide + H2O <=> Thioredoxin + ADP (R02017, EC 1.17.4.1). Catalysed by ribonucleoside-diphosphate reductase alpha chain: MSBRM_0988.
2) dADP <=> dATP. ATP + dADP <=> ADP + dATP (R01137, EC 2.7.4.6). Catalysed by nucleoside-diphosphate kinase: MSBRM_1138.
3) New starting compound: GDP => dGDP. dGDP + Thioredoxin disulfide + H2O <=> GDP + Thioredoxin (R02019, EC 1.17.4.1). Catalysed by ribonucleoside-diphosphate reductase alpha chain: MSBRM_0988.
4) dGDP <=> dGTP. ATP + dGDP <=> ADP + dGTP (R01857, EC 2.7.4.6). Catalysed by nucleoside-diphosphate kinase: MSBRM_1138.
5) New starting compound: CDP => dCDP. dCDP + Thioredoxin disulfide + H2O <=> Thioredoxin + CDP (R02024, EC 1.17.4.1). Catalysed by ribonucleoside-diphosphate reductase alpha chain: MSBRM_0988.
6) dCDP <=> dCTP. ATP + dCDP <=> ADP + dCTP (R02326, EC 2.7.4.6). Catalysed by nucleoside-diphosphate kinase: MSBRM_1138.
7) New starting compound: UDP <=> dUDP. dUDP + Thioredoxin disulfide + H2O <=> Thioredoxin + UDP (R02018, EC 1.17.4.1). Catalysed by ribonucleoside-diphosphate reductase alpha chain: MSBRM_0988.
8) dUDP <=> dUTP. ATP + dUDP <=> ADP + dUTP (R02331, EC 2.7.4.6). Catalysed by nucleoside-diphosphate kinase: MSBRM_1138.

Reaction sequence 4
1) UDP <=> dUDP. Reaction R02018 (MSBRM_0988), as in step 7 of reaction sequence 3.
2) dUDP <=> dUTP. Reaction R02331 (MSBRM_1138), as in step 8 of reaction sequence 3.
3) dUTP => dUMP. dUTP + H2O <=> dUMP + Diphosphate (R02100, EC 3.6.1.23). Catalysed by dUTP diphosphatase: MSBRM_0294.
4) dUMP => dTMP. dUMP + 5,10-Methylenetetrahydrofolate <=> Dihydrofolate + dTMP (R02101, EC 2.1.1.45). Catalysed by thymidylate synthase: MSBRM_0104.
5) dTMP => dTDP. ATP + dTMP <=> ADP + dTDP (R02094, EC 2.7.4.9). Catalysed by dTMP kinase: MSBRM_3353.
6) dTDP <=> dTTP. ATP + dTDP <=> ADP + dTTP (R02093, EC 2.7.4.6). Catalysed by nucleoside-diphosphate kinase: MSBRM_1138.

Reaction sequence 5 (genes listed for only part of it)
1) IMP => Xanthosine 5'-phosphate. Reaction R01130. No gene is listed for this step.
2) Xanthosine 5'-phosphate => GMP. ATP + Xanthosine 5'-phosphate + Ammonia <=> AMP + Diphosphate + GMP (R01230, EC 6.3.5.2). Catalysed by GMP synthase (glutamine-hydrolysing): MSBRM_0076, MSBRM_3390. Alternatively: ATP + Xanthosine 5'-phosphate + L-Glutamine + H2O <=> AMP + Diphosphate + GMP + L-Glutamate (R01231, EC 6.3.5.2). Catalysed by GMP synthase (glutamine-hydrolysing): MSBRM_0076, MSBRM_3390.
3) GMP <=> GDP. Reaction R00332. No gene is listed for this step.
4) GDP <=> GTP. ATP + GDP <=> ADP + GTP (R00330, EC 2.7.4.6). Catalysed by nucleoside-diphosphate kinase: MSBRM_1138.

Reaction sequence 6 (genes listed for only part of it)
1) GMP => Guanosine. GMP + H2O <=> Guanosine + Orthophosphate (R01227, EC 3.1.3.5). Catalysed by 5'-nucleotidase: MSBRM_1918; 5'/3'-nucleotidase: MSBRM_3430.
2) Guanosine <=> Guanine. Reaction R02147. No gene is listed for this step.
3) Guanine => Xanthine. Guanine + H2O <=> Xanthine + Ammonia (R01676, EC 3.5.4.3). Catalysed by guanine deaminase: MSBRM_1743.
4) Xanthine => Urate. Reaction R02103 or R02107. No gene is listed for this step.

Further reactions
- IMP => Inosine. IMP + H2O <=> Inosine + Orthophosphate (R01126, EC 3.1.3.5). Catalysed by 5'-nucleotidase: MSBRM_1918; 5'/3'-nucleotidase: MSBRM_3430.
- AMP => Adenosine. AMP + H2O <=> Adenosine + Orthophosphate (R00183, EC 3.1.3.5). Catalysed by 5'-nucleotidase: MSBRM_1918; 5'/3'-nucleotidase: MSBRM_3430.
- Adenine <=> AMP. AMP + Diphosphate <=> Adenine + 5-Phospho-alpha-D-ribose 1-diphosphate (R00190, EC 2.4.2.7). Catalysed by adenine phosphoribosyltransferase: MSBRM_2908.
- AMP => Adenine. AMP + Orthophosphate <=> Adenine + D-Ribose 1,5-bisphosphate (R10836, EC 2.4.2.57). Catalysed by AMP phosphorylase: MSBRM_2287.
- Adenine => Hypoxanthine. Adenine + H2O <=> Hypoxanthine + Ammonia (R01244, EC 3.5.4.2). Catalysed by adenine deaminase: MSBRM_1895.
- dGMP => Deoxyguanosine. dGMP + H2O <=> Deoxyguanosine + Orthophosphate (R01968, EC 3.1.3.5). Catalysed by 5'-nucleotidase: MSBRM_1918; 5'/3'-nucleotidase: MSBRM_3430.
- Cytosine => Uracil. Cytosine + H2O <=> Uracil + Ammonia (R00974, EC 3.5.4.1). Catalysed by cytosine/creatinine deaminase: MSBRM_0716.
- UMP => Uridine. UMP + H2O <=> Uridine + Orthophosphate (R00963, EC 3.1.3.5). Catalysed by 5'-nucleotidase: MSBRM_1918; 5'/3'-nucleotidase: MSBRM_3430.
- UMP => Uracil. UMP + Orthophosphate <=> Uracil + D-Ribose 1,5-bisphosphate (R10838, EC 2.4.2.57). Catalysed by AMP phosphorylase: MSBRM_2287.
- CMP => Cytidine. CMP + H2O <=> Cytidine + Orthophosphate (R00511, EC 3.1.3.5). Catalysed by 5'-nucleotidase: MSBRM_1918; 5'/3'-nucleotidase: MSBRM_3430.
- Cytidine => CMP. ATP + Cytidine <=> ADP + CMP (R00513, EC 2.7.1.213). Catalysed by nucleoside kinase: MSBRM_1434.
- CMP <=> CDP. ATP + CMP <=> ADP + CDP (R00512, EC 2.7.4.25). Catalysed by CMP/dCMP kinase: MSBRM_2585.
- CMP => Cytosine. CMP + Orthophosphate <=> Cytosine + D-Ribose 1,5-bisphosphate (R10837, EC 2.4.2.57). Catalysed by AMP phosphorylase: MSBRM_2287.
- dCMP => dUMP. dCMP + H2O <=> dUMP + Ammonia (R01663, EC 3.5.4.12). Catalysed by dCMP deaminase: MSBRM_0142.
- dUMP => dUDP. ATP + dUMP <=> ADP + dUDP (R02098, EC 2.7.4.9). Catalysed by dTMP kinase: MSBRM_3353.
- dUMP => Deoxyuridine. dUMP + H2O <=> Deoxyuridine + Orthophosphate (R02102, EC 3.1.3.5). Catalysed by 5'-nucleotidase: MSBRM_1918; 5'/3'-nucleotidase: MSBRM_3430.
- dCMP => Deoxycytidine. dCMP + H2O <=> Deoxycytidine + Orthophosphate (R01664, EC 3.1.3.5). Catalysed by 5'-nucleotidase: MSBRM_1918; 5'/3'-nucleotidase: MSBRM_3430.
- dCMP <=> dCDP. ATP + dCMP <=> ADP + dCDP (R01665, EC 2.7.4.25). Catalysed by CMP/dCMP kinase: MSBRM_2585.
- dTMP => Thymidine. dTMP + H2O <=> Thymidine + Orthophosphate (R01569, EC 3.1.3.5). Catalysed by 5'-nucleotidase: MSBRM_1918; 5'/3'-nucleotidase: MSBRM_3430.
- dTTP => dTMP. dTTP + H2O <=> dTMP + Diphosphate (R11323, EC 3.6.1.-). Catalysed by nucleoside triphosphate pyrophosphatase: MSBRM_2928.
- Inosine <=> IMP. ATP + Inosine <=> ADP + IMP (R01131, EC 2.7.1.73). Catalysed by nucleoside kinase: MSBRM_1434.
- Xanthosine 5'-phosphate => Xanthosine. Xanthosine 5'-phosphate + H2O <=> Xanthosine + Orthophosphate (R02719, EC 3.1.3.5). Catalysed by 5'-nucleotidase: MSBRM_1918; 5'/3'-nucleotidase: MSBRM_3430.
- ATP => ADP. ATP + H2O <=> ADP + Orthophosphate (R00086, EC 3.6.1.15). Catalysed by nucleoside-triphosphatase: MSBRM_1532.
- ATP => dATP. ATP + Formate <=> dATP + CO2 + H2O (R11634, EC 1.1.98.6). Catalysed by ribonucleoside-triphosphate reductase (formate): MSBRM_3465.
- GTP => dGTP. GTP + Formate <=> dGTP + CO2 + H2O (R11633, EC 1.1.98.6). Catalysed by ribonucleoside-triphosphate reductase (formate): MSBRM_3465.
- UTP => UMP. UTP + H2O <=> UMP + Diphosphate (R00662, EC 3.6.1.-). Catalysed by nucleoside triphosphate pyrophosphatase: MSBRM_2928.
- UTP => dUTP. UTP + Formate <=> dUTP + CO2 + H2O (R11635, EC 1.1.98.6). Catalysed by ribonucleoside-triphosphate reductase (formate): MSBRM_3465.
- CTP => CMP. CTP + H2O <=> CMP + Diphosphate (R00515, EC 3.6.1.-). Catalysed by nucleoside triphosphate pyrophosphatase: MSBRM_2928.
- CTP => dCTP. CTP + Formate <=> dCTP + CO2 + H2O (R11636, EC 1.1.98.6). Catalysed by ribonucleoside-triphosphate reductase (formate): MSBRM_3465.
- Guanosine <=> GMP. ATP + Guanosine <=> ADP + GMP (R01228, EC 2.7.1.73). Catalysed by nucleoside kinase: MSBRM_1434.
- XTP => Xanthosine 5'-phosphate. XTP + H2O <=> Xanthosine 5'-phosphate + Diphosphate (R02720, EC 3.6.1.66). Catalysed by XTP/dITP diphosphohydrolase: MSBRM_2676.
- dIDP <=> dITP. ATP + dIDP <=> ADP + dITP (R03530, EC 2.7.4.6). Catalysed by nucleoside-diphosphate kinase: MSBRM_1138.
- dITP => 2'-Deoxyinosine 5'-phosphate. dITP + H2O <=> 2'-Deoxyinosine 5'-phosphate + Diphosphate (R03531, EC 3.6.1.66). Catalysed by XTP/dITP diphosphohydrolase: MSBRM_2676.
- 2'-Deoxyinosine 5'-phosphate => Deoxyinosine. 2'-Deoxyinosine 5'-phosphate + H2O <=> Deoxyinosine + Orthophosphate (R12958, EC 3.1.3.5). Catalysed by 5'-nucleotidase: MSBRM_1918; 5'/3'-nucleotidase: MSBRM_3430.
- IDP <=> ITP. ATP + IDP <=> ADP + ITP (R00722, EC 2.7.4.6). Catalysed by nucleoside-diphosphate kinase: MSBRM_1138.
- dAMP <=> dADP. ATP + dAMP <=> ADP + dADP (R01547, EC 2.7.4.3). Catalysed by adenylate kinase: MSBRM_2589; adenylate kinase: MSBRM_2695.
- dAMP => Deoxyadenosine. dAMP + H2O <=> Deoxyadenosine + Orthophosphate (R02088, EC 3.1.3.5). Catalysed by 5'-nucleotidase: MSBRM_1918; 5'/3'-nucleotidase: MSBRM_3430.

The pathway described above: Nucleotide metabolism - Methanosarcina barkeri MS
KEGG pathway mby01232
Class: Pathway map

Modules complete in this genome
- Adenine ribonucleotide biosynthesis, IMP => ADP,ATP (M00049)
- Pyrimidine ribonucleotide biosynthesis, UMP => UDP/UTP,CDP/CTP (M00052)
